One subsystem of GCF_964242285.1 (pascalaldo/bigg_models_data), a genome-scale metabolic model of an organism or community that the file does not name: 3 reactions and 5 genes.
The model file names no subsystems; reactions are grouped by the subsystem or pathway that their identifiers have in BiGG, VMH, KEGG or MetaCyc, so a group may be only a fragment of its pathway.

- Deamino-NAD+ + H2O → AMP + 2 H+ + Nicotinate D-ribonucleotide in the cytosol. Deamino-NAD+ nucleotidohydrolase (EC 3.6.1.22, 3.6.1.9), encoded by CLOINNGCF_964242285_06450. KEGG R03004; MetaNetX MNXR97624.
- ATP + Deamino-NAD+ + L-Glutamine + H2O → AMP + L-Glutamate + H+ + NAD+ + Diphosphate in the cytosol. Nicotinate-mononucleotide adenylyltransferase (EC 6.3.5.1), encoded by CLOINNGCF_964242285_14390 or CLOINNGCF_964242285_14620. Rhea 24384, 24385; KEGG R00257; MetaNetX MNXR97678.
- Phosphate + N Ribosylnicotinamide ⇌ H+ + Nicotinamide + Alpha-D-Ribose 1-phosphate in the cytosol. Purine nucleoside phosphorylase (EC 2.4.2.1), encoded by CLOINNGCF_964242285_07415 or CLOINNGCF_964242285_18855. KEGG R02294; MetaNetX MNXR103048.

Subsystem: NAD Metabolism